Organism: Escherichia coli O111:H- str. 11128
Category: Metabolite Pathway / Metabolic
Propagated by homology from SMP0002078

Description:
Many bacteria can produce hydrogen sulfide, which can be used as defense system against antibiotics and oxidative stress. This pathway is one of the hydrogen sulfide biosynthesis pathways (totally two). L-Cysteine is transported by L-cysteine ABC transporter and convert to 3-mercaptopyruvic acid by facilitation of aspartate aminotransferase. 3-Mercaptopyruvic acid is later catalyzed to form pyruvic acid and hydrogen sulfide by 3-mercaptopyruvate sulfurtransferase.

References:
PMID 3897210, PMID 3521591, PMID 6378205, PMID 14672665, PMID 7982894, PMID 9205837, PMID 9097040, PMID 9278503, PMID 16738553, PMID 8550423

Pathway: Hydrogen Sulfide Biosynthesis I (SMP0363133)